Pyruvate metabolism in an organism or community that the file does not name
Subsystem of bin_41 (msysbio/microbetag), a genome-scale metabolic model of an organism or community that the file does not name. It holds 11 reactions and 16 genes.
The model file names no subsystems; reactions are grouped by the subsystem or pathway that their identifiers have in BiGG, VMH, KEGG or MetaCyc, so a group may be only a fragment of its pathway.

reaction | equation | compartment | EC | gene rule | PMID
ACKr: Acetate kinase | Acetate + ATP <-> Acetyl phosphate + ADP | cytosol | 2.7.2.1, 2.7.2.15 | SCN18_26_2_15_R1_F_scaffold_100_33232_34383__ | -
ACLS_d: 2-alpha-Hydroxyethylthiamine diphosphate lipoamide | Hydroxy ethyl Thiamin diphosphate + Lipoamide <-> S-Acetyldihydrolipoamide + Thiamine diphosphate | cytosol | - | SCN18_26_2_15_R1_F_scaffold_10_461875_464349__ or SCN18_26_2_15_R1_F_scaffold_515_3158_4195__ or SCN18_26_2_15_R1_F_scaffold_65_223518_224510__ | -
ACS: Acetyl-CoA synthetase | Acetate + ATP + CoA -> Acetyl-CoA + AMP + Diphosphate | cytosol | 6.2.1.1 | SCN18_26_2_15_R1_F_scaffold_63_94220_96163__ | -
ACALD: Acetaldehyde dehydrogenase (acetylating) | Acetaldehyde + CoA + NAD+ <-> Acetyl-CoA + H+ + NADH | cytosol | 1.2.1.10 | SCN18_26_2_15_R1_F_scaffold_10_1646_2551__ | -
ALR3: Aldose reductase (acetol) | Acetol cytosol + H+ + NADPH -> (S)-Propane-1,2-diol + NADP+ | cytosol | - | SCN18_26_2_15_R1_F_scaffold_54_304164_305210__ | -
L_LACD: L LACD | 2 Ferricytochrome c C42H52FeN8O6S2 + L-Lactate -> 2 Ferrocytochrome c C42H53FeN8O6S2 + Pyruvate | cytosol | - | SCN18_26_2_15_R1_F_scaffold_65_396453_397667__ | -
LDH_D: D-lactate dehydrogenase | D-Lactate + NAD+ <-> H+ + NADH + Pyruvate | cytosol | 1.1.1.28 | SCN18_26_2_15_R1_F_scaffold_48_163020_163979__ | -
LacR: Lactate racemase | L-Lactate <-> D-Lactate | cytosol | 5.1.2.1 | SCN18_26_2_15_R1_F_scaffold_105_64408_65733__ | -
NAabcO: Sodium transport out via ABC system | ATP [cytosol] + H2O [cytosol] + Sodium [cytosol] -> ADP [cytosol] + H+ [cytosol] + Sodium [extracellular space] + Phosphate [cytosol] | several | 3.6.3.15, 3.6.3.7 | SCN18_26_2_15_R1_F_scaffold_63_401601_402656__ | -
ALCD2ir: Alcohol dehydrogenase  reverse rxn  acetaldehyde   ethanol | Acetaldehyde + H+ + NADH <-> Ethanol + NAD+ | cytosol | 1.1.1.1, 1.1.1.71 | SCN18_26_2_15_R1_F_scaffold_105_89800_90954__ or SCN18_26_2_15_R1_F_scaffold_240_18899_19984__ or SCN18_26_2_15_R1_F_scaffold_48_300084_301151__ or SCN18_26_2_15_R1_F_scaffold_49_277463_278461__ | -
ALCD2x: Alcohol dehydrogenase (ethanol) | Ethanol + NAD+ <-> Acetaldehyde + H+ + NADH | cytosol | 1.1.1.1, 1.1.1.71 | SCN18_26_2_15_R1_F_scaffold_159_53614_54636__ or SCN18_26_2_15_R1_F_scaffold_48_300084_301151__ | -